One subsystem of Lactobacillus fermentum F-6 (Tjmoutinho/Lactobacillus), a genome-scale metabolic model of Limosilactobacillus fermentum: 3 reactions and 1 gene.
The model file names no subsystems; reactions are grouped by the subsystem or pathway that their identifiers have in BiGG, VMH, KEGG or MetaCyc, so a group may be only a fragment of its pathway.

1. GTP 7,8-8,9-dihydrolase, EC 3.5.4.16
   H2O + GTP -> Formate + H+ + 7,8-Dihydroneopterin 3'-triphosphate  (cytosol)
   Genes: 767453_._3_._peg_._1463

2. 1,4-dihydroxy-2-naphthoate octaprenyltransferase, EC 2.5.1.74
   1-4-Dihydroxy-2-naphthoate + Farnesylfarnesylgeraniol -> CO2 + PPi + 2-Demethylmenaquinol 8  (cytosol)

3. S-adenosylmethione:2-demthylmenaquinole methyltransferase (menaquinone 8), EC 2.1.1.163
   S-Adenosyl-L-methionine + 2-Demethylmenaquinol 8 -> S-Adenosyl-homocysteine + H+ + Menaquinol 8  (cytosol)

Subsystem: superpathway of chorismate metabolism